# Cardiolipin Biosynthesis CL(i-12:0/i-15:0/i-21:0/i-20:0) (SMP0052315, PW053223)

Organism: Homo sapiens
Category: Disease

## Summary
Cardiolipin (CL) is an important component of the inner mitochondrial membrane where it constitutes about 20% of the total lipid composition. It is essential for the optimal function of numerous enzymes that are involved in mitochondrial energy metabolism. (Wikipedia) Cardiolipin biosynthesis occurs mainly in the mitochondria, but there also exists an alternative synthesis route for CDP-diacylglycerol that takes place in the endoplasmic reticulum. This second route may supplement this pathway. All membrane-localized enzymes are coloured dark green in the image. First, dihydroxyacetone phosphate (or glycerone phosphate) from glycolysis is used by the cytosolic enzyme glycerol-3-phosphate dehydrogenase [NAD(+)] to synthesize sn-glycerol 3-phosphate. Second, the mitochondrial outer membrane enzyme glycerol-3-phosphate acyltransferase esterifies an acyl-group to the sn-1 position of sn-glycerol 3-phosphate to form 1-acyl-sn-glycerol 3-phosphate (lysophosphatidic acid or LPA). Third, the enzyme 1-acyl-sn-glycerol-3-phosphate acyltransferase converts LPA into phosphatidic acid (PA or 1,2-diacyl-sn-glycerol 3-phosphate) by esterifying an acyl-group to the sn-2 position of the glycerol backbone. PA is then transferred to the inner mitochondrial membrane to continue cardiolipin synthesis. Fourth, magnesium-dependent phosphatidate cytidylyltransferase catalyzes the conversion of PA into CDP-diacylglycerol. Fifth, CDP-diacylglycerol--glycerol-3-phosphate 3-phosphatidyltransferase synthesizes phosphatidylglycerophosphate (PGP). Sixth, phosphatidylglycerophosphatase and protein-tyrosine phosphatase dephosphorylates PGP to form phosphatidylglycerol (PG). Last, cardiolipin synthase catalyzes the synthesis of cardiolipin by transferring a phosphatidyl group from a second CDP-diacylglycerol to PG. It requires a divalent metal cation cofactor. Newly synthesized cardiolipins undergo remodeling, a process carried out by the enzyme tafazzin. A mutated tafazzin gene disrupts this post-synthetic remodeling and causes Barth syndrome (BTHS), an X-linked human disease (PMID: 16973164). BTHS patients seem to lack acyl specificity and consequently, many potential cardiolipin species can exist (PMID: 16226238).

## Steps
1. NADH + Dihydroxyacetone phosphate + Hydrogen Ion => NAD + Glycerol 3-phosphate; enzyme: Glycerol-3-phosphate dehydrogenase [NAD(+)], cytoplasmic (GPD1)
2. Isododecanoyl-CoA + Glycerol 3-phosphate => Coenzyme A + LPA(i-12:0/0:0); enzyme: Glycerol-3-phosphate acyltransferase 1, mitochondrial (GPAM)
3. LPA(i-12:0/0:0) + Isopentadecanoyl-CoA => Coenzyme A + PA(i-12:0/i-15:0); enzyme: 1-acyl-sn-glycerol-3-phosphate acyltransferase epsilon (AGPAT5)
4. Cytidine triphosphate + PA(i-12:0/i-15:0) => Pyrophosphate + CDP-DG(i-12:0/i-15:0); enzyme: Phosphatidate cytidylyltransferase 2 (CDS2); EC 2.7.7.41
5. Glycerol 3-phosphate + CDP-DG(i-12:0/i-15:0) => PGP(i-12:0/i-15:0) + Cytidine monophosphate; enzyme: CDP-diacylglycerol--glycerol-3-phosphate 3-phosphatidyltransferase, mitochondrial (PGS1); EC 2.7.8.5
6. PGP(i-12:0/i-15:0) + Water => PG(i-12:0/i-15:0) + Phosphate; enzyme: Phosphatidylglycerophosphatase and protein-tyrosine phosphatase 1 (PTPMT1)
7. CDP-DG(i-21:0/i-20:0) + PG(i-12:0/i-15:0) => Cytidine monophosphate + CL(i-12:0/i-15:0/i-21:0/i-20:0); enzyme: Cardiolipin synthase (CRLS1)

## Linked pathways
Glycolysis via Dihydroxyacetone phosphate

## Proteins
Phosphatidate cytidylyltransferase 2 (CDS2, O95674); Cardiolipin synthase (CRLS1, Q9UJA2); CDP-diacylglycerol--glycerol-3-phosphate 3-phosphatidyltransferase, mitochondrial (PGS1, Q32NB8); Glycerol-3-phosphate acyltransferase 1, mitochondrial (GPAM, Q9HCL2); Glycerol-3-phosphate dehydrogenase [NAD(+)], cytoplasmic (GPD1, P21695); Phosphatidylglycerophosphatase and protein-tyrosine phosphatase 1 (PTPMT1, Q8WUK0); 1-acyl-sn-glycerol-3-phosphate acyltransferase epsilon (AGPAT5, Q9NUQ2)

## Metabolites
CDP-DG(i-12:0/i-15:0); CDP-DG(i-21:0/i-20:0); CL(i-12:0/i-15:0/i-21:0/i-20:0); Coenzyme A; Cytidine monophosphate; Cytidine triphosphate; Dihydroxyacetone phosphate; Glycerol 3-phosphate; Hydrogen Ion; Isododecanoyl-CoA; Isopentadecanoyl-CoA; LPA(i-12:0/0:0); NAD; NADH; PA(i-12:0/i-15:0); PG(i-12:0/i-15:0); PGP(i-12:0/i-15:0); Phosphate; Pyrophosphate; Water

## References
PMID 16678169, PMID 21173190, PMID 22409430, PMID 18238778, PMID 16460752, PMID 24549054, PMID 7772607, PMID 14702039, PMID 17974005